Glutathione metabolism in Escherichia coli KTE65
Subsystem of AGORA2 Escherichia coli KTE65, a genome-scale metabolic model of Escherichia coli KTE65, version 2.01. It holds 12 reactions and 22 genes.

- L-cysteinylglycine + H2O → L-cysteine + Glycine in the cytosol. Alanyl Aminopeptidase (Cys-Gly) (EC 3.4.11.1, 3.4.11.2, 3.4.11.23, 3.4.13.-, 3.4.13.18), encoded by (WP_001018194.1 or A1U3_RS00175) or A1U3_RS01850 or A1U3_RS12225 or A1U3_RS20315 or A1U3_RS23680 or A1U3_RS20900 or (WP_000133562.1 or A1U3_RS11650) or (A1U3_RS20900 or A1U3_RS01305). Rhea 28786; KEGG R00899; MetaNetX MNXR95828.
- ATP + L-cysteine + L-glutamate → ADP + gamma-L-Glutamyl-L-cysteine + H+ + phosphate in the cytosol. Gamma-Glutamylcysteine Synthetase (EC 6.3.2.2), encoded by A1U3_RS10730 or WP_000611804.1. Rhea 13288; KEGG R00894; MetaNetX MNXR100074.
- ATP + gamma-L-Glutamyl-L-cysteine + Glycine → ADP + Reduced glutathione + H+ + phosphate in the cytosol. Glutathione Synthetase (EC 6.3.2.3), encoded by WP_000593260.1 or A1U3_RS09405. Rhea 13560; KEGG R00497; MetaNetX MNXR100450.
- 15(S)-HPETE(1-) + 2 Reduced glutathione ⇌ Oxidized glutathione + H2O + (15S)-15-Hydroxy-5,8,11-cis-13-trans-eicosatetraenoate in the cytosol. Glutathione: 15-HPETE oxidoreductase, encoded by A1U3_RS16065 or WP_001154198.1.
- 2 Reduced glutathione + NADP+ ⇌ Oxidized glutathione + H+ + NADPH in the cytosol. glutathione disulfide reductase (EC 1.8.1.7), encoded by A1U3_RS06275. MetaNetX MNXR2826.
- 2 Reduced glutathione + Hydrogen peroxide → Oxidized glutathione + 2 H2O in the cytosol. Glutathione Peroxidase (EC 1.11.1.9), encoded by (A1U3_RS16065 or WP_001154198.1) or (A1U3_RS16065 or WP_001154198.1). MetaNetX MNXR2828.
- (gamma-Glutamylcysteine)n-glycine + Reduced glutathione ⇌ [Glu(-Cys)]n+1-Gly + Glycine in the cytosol. Glutathione:poly(4-glutamyl-cysteinyl)glycine 4-glutamylcysteinyltransferase, encoded by WP_000595136.1.
- 5-oxoprolinate + ATP + 2 H2O → ADP + L-glutamate + H+ + phosphate in the cytosol. 5-Oxoproline Amidohydrolase (ATP-Hydrolysing) (Ir) (EC 3.5.2.9), encoded by A1U3_RS09450 or WP_000105562.1. MetaNetX MNXR33124.
- L-3-Cyanoalanine + L-glutamate + H+ ⇌ gamma-Glutamyl-beta-cyanoalanine + H2O in the cytosol. (5-Glutamyl)-peptide:amino-acid 5-glutamyltransferase (EC 2.3.2.2), encoded by A1U3_RS06575. MetaNetX MNXR74185.
- L-3-Cyanoalanine + L-glutamate + 2 H+ → gamma-Glutamyl-3-aminopropiononitrile + CO2 + H2O in the cytosol. (5-Glutamyl)-peptide:amino-acid 5-glutamyltransferase (EC 2.3.2.2), encoded by A1U3_RS06575. MetaNetX MNXR79647.
- L-cysteinylglycine + L-glutamate → Reduced glutathione + H2O in the cytosol. Gamma-glutamyltransferase (EC 2.3.2.2), encoded by A1U3_RS06575. MetaNetX MNXR31648.
- N1,N8-Bis(glutathionyl)spermidine + Hydroperoxide ⇌ H2O + ROH + Trypanothione disulfide in the cytosol. trypanothione:hydroperoxide oxidoreductase, encoded by WP_001068682.1.

Genes: A1U3_RS06575, WP_001018194.1, A1U3_RS00175, A1U3_RS01850, A1U3_RS12225, A1U3_RS20315, A1U3_RS23680, A1U3_RS20900, WP_000133562.1, A1U3_RS11650, A1U3_RS01305, A1U3_RS10730, WP_000611804.1, A1U3_RS16065, WP_001154198.1, A1U3_RS06275, WP_000593260.1, A1U3_RS09405, A1U3_RS09450, WP_000105562.1, WP_000595136.1, WP_001068682.1